Cardiolipin Biosynthesis CL(18:2(9Z,12Z)/20:4(5Z,8Z,11Z,14Z)/20:4(5Z,8Z,11Z,14Z)/22:6(4Z,7Z,10Z,13Z,16Z,19Z)) (SMP0079663, PW080679)

Organism: Bos taurus
Category: Metabolic

Summary:
Cardiolipin (CL) is an important component of the inner mitochondrial membrane where it constitutes about 20% of the total lipid composition. It is essential for the optimal function of numerous enzymes that are involved in mitochondrial energy metabolism. (Wikipedia) Cardiolipin biosynthesis occurs mainly in the mitochondria, but there also exists an alternative synthesis route for CDP-diacylglycerol that takes place in the endoplasmic reticulum. This second route may supplement this pathway. All membrane-localized enzymes are coloured dark green in the image. First, dihydroxyacetone phosphate (or glycerone phosphate) from glycolysis is used by the cytosolic enzyme glycerol-3-phosphate dehydrogenase [NAD(+)] to synthesize sn-glycerol 3-phosphate. Second, the mitochondrial outer membrane enzyme glycerol-3-phosphate acyltransferase esterifies an acyl-group to the sn-1 position of sn-glycerol 3-phosphate to form 1-acyl-sn-glycerol 3-phosphate (lysophosphatidic acid or LPA). Third, the enzyme 1-acyl-sn-glycerol-3-phosphate acyltransferase converts LPA into phosphatidic acid (PA or 1,2-diacyl-sn-glycerol 3-phosphate) by esterifying an acyl-group to the sn-2 position of the glycerol backbone. PA is then transferred to the inner mitochondrial membrane to continue cardiolipin synthesis. Fourth, magnesium-dependent phosphatidate cytidylyltransferase catalyzes the conversion of PA into CDP-diacylglycerol. Fifth, CDP-diacylglycerol--glycerol-3-phosphate 3-phosphatidyltransferase synthesizes phosphatidylglycerophosphate (PGP). Sixth, phosphatidylglycerophosphatase and protein-tyrosine phosphatase dephosphorylates PGP to form phosphatidylglycerol (PG). Last, cardiolipin synthase catalyzes the synthesis of cardiolipin by transferring a phosphatidyl group from a second CDP-diacylglycerol to PG. It requires a divalent metal cation cofactor.

Proteins:
Glycerol-3-phosphate dehydrogenase [NAD(+)], cytoplasmic (GPD1, Q5EA88); Phosphatidate cytidylyltransferase 2 (CDS2, A0JNC1); Dihydroxyacetone phosphate acyltransferase (GNPAT, A4IF87); CDP-diacylglycerol--glycerol-3-phosphate 3-phosphatidyltransferase, mitochondrial (PGS1, Q2KJ28); CRLS1 protein (CRLS1, A5PJS7); Protein tyrosine phosphatase, mitochondrial 1 (PTPMT1, Q2NKZ7); 1-acyl-sn-glycerol-3-phosphate acyltransferase delta (AGPAT4, Q5E9R2)

Metabolites:
Arachidonyl-CoA; CDP-DG(18:2(9Z,12Z)/20:4(5Z,8Z,11Z,14Z)); CDP-DG(20:4(5Z,8Z,11Z,14Z)/22:6(4Z,7Z,10Z,13Z,16Z,19Z)); CL(18:2(9Z,12Z)/20:4(5Z,8Z,11Z,14Z)/20:4(5Z,8Z,11Z,14Z)/22:6(4Z,7Z,10Z,13Z,16Z,19Z)); Coenzyme A; Cytidine monophosphate; Cytidine triphosphate; Dihydroxyacetone phosphate; Glycerol 3-phosphate; Hydrogen Ion; LPA(18:2(9Z,12Z)/0:0); Linoleoyl-CoA; NAD; NADH; PA(18:2(9Z,12Z)/20:4(5Z,8Z,11Z,14Z)); PG(18:2(9Z,12Z)/20:4(5Z,8Z,11Z,14Z)); PGP(18:2(9Z,12Z)/20:4(5Z,8Z,11Z,14Z)); Phosphate; Pyrophosphate; Water

Reactions:
1. NADH + Dihydroxyacetone phosphate + Hydrogen Ion => NAD + Glycerol 3-phosphate; catalyst: Glycerol-3-phosphate dehydrogenase [NAD(+)], cytoplasmic (GPD1)
2. Linoleoyl-CoA + Glycerol 3-phosphate => Coenzyme A + LPA(18:2(9Z,12Z)/0:0); catalyst: Dihydroxyacetone phosphate acyltransferase (GNPAT)
3. Arachidonyl-CoA + LPA(18:2(9Z,12Z)/0:0) => Coenzyme A + PA(18:2(9Z,12Z)/20:4(5Z,8Z,11Z,14Z)); catalyst: 1-acyl-sn-glycerol-3-phosphate acyltransferase delta (AGPAT4)
4. Transport: PA(18:2(9Z,12Z)/20:4(5Z,8Z,11Z,14Z)) [Mitochondrial Outer Membrane] => PA(18:2(9Z,12Z)/20:4(5Z,8Z,11Z,14Z)) [Mitochondrial Inner Membrane]
5. Cytidine triphosphate + PA(18:2(9Z,12Z)/20:4(5Z,8Z,11Z,14Z)) => CDP-DG(18:2(9Z,12Z)/20:4(5Z,8Z,11Z,14Z)) + Pyrophosphate; catalyst: Phosphatidate cytidylyltransferase 2 (CDS2); EC 2.7.7.41
6. CDP-DG(18:2(9Z,12Z)/20:4(5Z,8Z,11Z,14Z)) + Glycerol 3-phosphate => Cytidine monophosphate + PGP(18:2(9Z,12Z)/20:4(5Z,8Z,11Z,14Z)); catalyst: CDP-diacylglycerol--glycerol-3-phosphate 3-phosphatidyltransferase, mitochondrial (PGS1); EC 2.7.8.5
7. Water + PGP(18:2(9Z,12Z)/20:4(5Z,8Z,11Z,14Z)) => PG(18:2(9Z,12Z)/20:4(5Z,8Z,11Z,14Z)) + Phosphate; catalyst: Protein tyrosine phosphatase, mitochondrial 1 (PTPMT1)
8. CDP-DG(20:4(5Z,8Z,11Z,14Z)/22:6(4Z,7Z,10Z,13Z,16Z,19Z)) + PG(18:2(9Z,12Z)/20:4(5Z,8Z,11Z,14Z)) => Cytidine monophosphate + CL(18:2(9Z,12Z)/20:4(5Z,8Z,11Z,14Z)/20:4(5Z,8Z,11Z,14Z)/22:6(4Z,7Z,10Z,13Z,16Z,19Z)); catalyst: CRLS1 protein (CRLS1)

Linked pathways:
Glycolysis via Dihydroxyacetone phosphate